One subsystem of 24_shewanella_putrefaciens_gca_002157365 (hariszaf/metabolic_toy_model), a genome-scale metabolic model of an organism or community that the file does not name: 7 reactions and 5 genes.
The model file names no subsystems; reactions are grouped by the subsystem or pathway that their identifiers have in BiGG, VMH, KEGG or MetaCyc, so a group may be only a fragment of its pathway.

1. UDP-N-acetylmuramoyl-L-alanyl-D-glutamyl-L-lysine:alanyl-D-alanine, EC 6.3.2.10
   ATP + Ala-Ala + UDP-N-acetylmuramoyl-L-alanyl-gamma-D-glutamyl-L-lysine → ADP + Phosphate + H+ + UDPMurAc(oyl-L-Ala-D-gamma-Glu-L-Lys-D-Ala-D-Ala)  (cytosol)
   Genes: ENSB:fulZC9RvnG5yfMP

2. UDPMurAc(oyl-L-Ala-D-gamma-Glu-L-Lys-D-Ala-D-Ala):undecaprenyl-phosphate phospho-N-acetylmuramoyl-pentapeptide-transferase, EC 2.7.8.13
   Undecaprenylphosphate + UDPMurAc(oyl-L-Ala-D-gamma-Glu-L-Lys-D-Ala-D-Ala) ⇌ UMP + MurAc(oyl-L-Ala-D-gamma-Glu-L-Lys-D-Ala-D-Ala)-diphospho- undecaprenol  (cytosol)
   Genes: ENSB:0KWBZpd-QPZYXpb

3. UDP-N-acetylmuramoyl-L-alanyl-gamma-D-glutamyl-meso-2,6-diaminopimeloyl-D-alanyl-D-alanine:undecaprenyl-phosphate phospho-N-acetylmuramoyl-pentapeptide-transferase, EC 2.7.8.13
   Undecaprenylphosphate + UDP-N-acetylmuramoyl-L-alanyl-D-glutamyl-6-carboxy-L-lysyl-D-alanyl- D-alanine ⇌ UMP + Undecaprenyl-diphospho-N-acetylmuramoyl-L-alanyl-D-glutamyl-meso-2-6-diaminopimeloyl-D-alanyl-D-alanine  (cytosol)
   Genes: ENSB:0KWBZpd-QPZYXpb

4. UDP-N-acetyl-D-glucosamine:undecaprenyl-diphospho-N-acetylmuramoyl-L-alanyl-gamma-D-glutamyl-meso-2,6-diaminopimeloyl-D-alanyl-D-alanine 4-beta-N-acetylglucosaminlytransferase, EC 2.4.1.227
   UDP-N-acetylglucosamine + Undecaprenyl-diphospho-N-acetylmuramoyl-L-alanyl-D-glutamyl-meso-2-6-diaminopimeloyl-D-alanyl-D-alanine ⇌ UDP + Undecaprenyl-diphospho-N-acetylmuramoyl--N-acetylglucosamine-L-ala-D-glu-meso-2-6-diaminopimeloyl-D-ala-D-ala  (cytosol)
   Genes: ENSB:0H-14G-IdkexyIT

5. UDP-N-acetyl-D-glucosamine:N-acetyl-alpha-D-muramyl(oyl-L-Ala-gamma-D-Glu-L-Lys-D-Ala-D-Ala)-diphosphoundecaprenol 4-beta-N-acetylglucosaminlytransferase, EC 2.4.1.227
   UDP-N-acetylglucosamine + MurAc(oyl-L-Ala-D-gamma-Glu-L-Lys-D-Ala-D-Ala)-diphospho- undecaprenol ⇌ UDP + Undecaprenyl-diphospho-N-acetylmuramoyl-(N-acetylglucosamine)-L-alanyl-gamma-D-glutamyl-L-lysyl-D-alanyl-D-alanine  (cytosol)
   Genes: ENSB:0H-14G-IdkexyIT

6. Undecaprenyl-diphospho-N-acetylmuramoyl-(N-acetylglucosamine)-L-alanyl-gamma-D-glutamyl-L-lysyl-D-alanyl-D-alanine:ammonia ligase (ADP-forming), EC 6.3.5.-
   ATP + NH3 + Undecaprenyl-diphospho-N-acetylmuramoyl-(N-acetylglucosamine)-L-alanyl-gamma-D-glutamyl-L-lysyl-D-alanyl-D-alanine → ADP + Phosphate + H+ + Undecaprenyl-diphospho-N-acetylmuramoyl-(N-acetylglucosamine)-L-alanyl-D-isoglutaminyl-L-lysyl-D-alanyl-D-alanine  (cytosol)
   Genes: ENSB:rw6x74IloeAwKBr

7. Undecaprenyl-diphosphate phosphohydrolase, EC 3.6.1.27
   H2O + Bactoprenyl diphosphate → Phosphate + 2 H+ + Undecaprenylphosphate  (cytosol)
   Genes: ENSB:vt1E3ZKpDNCw9zg

Subsystem: Peptidoglycan biosynthesis